Chloroalkane and chloroalkene degradation - Klebsiella oxytoca CAV1374
KEGG pathway koc00625
Organism: Klebsiella oxytoca CAV1374 (Prokaryotes > Bacteria > Enterobacteria > Klebsiella)
Projected from a reference pathway through KEGG orthologs, so not all of it need apply to this organism.
Class: Metabolism > Xenobiotics biodegradation and metabolism

[Reactions]
trans-3-Chloro-2-propene-1-ol => trans-3-Chloroallyl aldehyde. trans-3-Chloro-2-propene-1-ol + NAD+ <=> trans-3-Chloroallyl aldehyde + NADH + H+ (R05233, EC 1.1.1.1). Catalysed by alcohol dehydrogenase: AB185_06630; S-(hydroxymethyl)glutathione dehydrogenase / alcohol dehydrogenase: AB185_21790, AB185_04470; acetaldehyde dehydrogenase / alcohol dehydrogenase: AB185_18845; alcohol dehydrogenase, propanol-preferring: adhP (AB185_22315).
cis-3-Chloro-2-propene-1-ol => cis-3-Chloroallyl aldehyde. cis-3-Chloro-2-propene-1-ol + NAD+ <=> cis-3-Chloroallyl aldehyde + NADH + H+ (R05234, EC 1.1.1.1). Catalysed by alcohol dehydrogenase: AB185_06630; S-(hydroxymethyl)glutathione dehydrogenase / alcohol dehydrogenase: AB185_21790, AB185_04470; acetaldehyde dehydrogenase / alcohol dehydrogenase: AB185_18845; alcohol dehydrogenase, propanol-preferring: adhP.
Acetylene => Ethylene. Acetylene + Reduced ferredoxin + 2 H+ + ATP + H2O <=> Ethylene + Oxidized ferredoxin + ADP + Orthophosphate (R05496, EC 1.18.6.1). Catalysed by nitrogenase molybdenum-iron protein alpha chain: AB185_17030; nitrogenase iron protein NifH: nifH (AB185_17035); nitrogenase molybdenum-iron protein beta chain: AB185_17025.
